Fatty Acid Metabolism in an organism or community that the file does not name
Subsystem of 1350_or_mb1_mdr_rdr_dp_mb2_lib_bz_fix (JorgeAEP/JorgeEspejel_MasterThesis), a genome-scale metabolic model of an organism or community that the file does not name. It holds 145 reactions and 14 genes.
The model file names no subsystems; reactions are grouped by the subsystem or pathway that their identifiers have in BiGG, VMH, KEGG or MetaCyc, so a group may be only a fragment of its pathway.

1. 3R 3 Hydroxypentanoyl CoA reductase (3HPTNCOAR)
   3-Hydroxypentoyl-CoA + NADP+ -> 3 Oxopentanoyl CoA + H+ + NADPH  (cytosol)
   Genes: PHODBB_00433

2. 3 Oxopentanoyl CoA thiolase (KAT33)
   3 Oxopentanoyl CoA + CoA -> Acetyl-CoA + Propanoyl-CoA  (cytosol)
   Genes: PHODBB_00434

3. Fatty acid synthase  n C80   lumped reaction (FAS80_L), EC 2.3.1.85
   Acetyl-CoA + 8 H+ + 3 Malonyl CoA + 6 NADPH -> 3 CO2 + 4 CoA + 2 H2O + 6 NADP+ + Octanoate (n-C8:0)  (cytosol)
   Genes: PHODBB_01613

4. Fatty acid synthase  n C100 (FAS100), EC 2.3.1.85
   3 H+ + Malonyl CoA + 2 NADPH + Octanoate (n-C8:0) -> CO2 + CoA + Decanoate (n-C10:0) + H2O + 2 NADP+  (cytosol)
   Genes: PHODBB_01613

5. Fatty acid synthase  n C120 (FAS120), EC 2.3.1.85
   Decanoate (n-C10:0) + 3 H+ + Malonyl CoA + 2 NADPH -> CO2 + CoA + Dodecanoate (n-C12:0) + H2O + 2 NADP+  (cytosol)
   Genes: PHODBB_01613

6. Fatty acid synthase  n C140 (FAS140), EC 2.3.1.85
   Dodecanoate (n-C12:0) + 3 H+ + Malonyl CoA + 2 NADPH -> CO2 + CoA + H2O + 2 NADP+ + Tetradecanoate (n-C14:0)  (cytosol)
   Genes: PHODBB_00314 or PHODBB_01613

7. Fatty acid oxidation (tetradecanoate) (FAO1)
   ATP + 7 CoA + 6 FAD + 6 H2O + 6 NAD+ + Tetradecanoate (n-C14:0) -> 7 Acetyl-CoA + AMP + 6 FADH2 + 6 H+ + 6 NADH + Diphosphate  (cytosol)
   Genes: PHODBB_00750 and PHODBB_01214 and PHODBB_02539

8. Fatty acid synthase  n C160 (FAS160), EC 2.3.1.85
   3 H+ + Malonyl CoA + 2 NADPH + Tetradecanoate (n-C14:0) -> CO2 + CoA + H2O + Hexadecanoate (n-C16:0) + 2 NADP+  (cytosol)
   Genes: PHODBB_01613

9. Fatty acid oxidation (n-C16:0) (FAO2)
   ATP + 8 CoA + 7 FAD + 7 H2O + Hexadecanoate (n-C16:0) + 7 NAD+ -> 8 Acetyl-CoA + AMP + 7 FADH2 + 7 H+ + 7 NADH + Diphosphate  (cytosol)
   Genes: PHODBB_00750 and PHODBB_01214 and PHODBB_02539

10. Fatty acid synthase  n C180 (FAS180), EC 2.3.1.85
   3 H+ + Hexadecanoate (n-C16:0) + Malonyl CoA + 2 NADPH -> CO2 + CoA + H2O + 2 NADP+ + Octadecanoate (n-C18:0)  (cytosol)
   Genes: PHODBB_01613

11. Fatty acid oxidation (octadecanoate) (FAO3)
   ATP + 9 CoA + 8 FAD + 8 H2O + 8 NAD+ + Octadecanoate (n-C18:0) -> 9 Acetyl-CoA + AMP + 8 FADH2 + 8 H+ + 8 NADH + Diphosphate  (cytosol)
   Genes: PHODBB_00750 and PHODBB_01214 and PHODBB_02539

12. FAS200
   3 H+ + Malonyl CoA + 2 NADPH + Octadecanoate (n-C18:0) -> Arachidic acid + CO2 + CoA + H2O + 2 NADP+  (cytosol)
   Genes: PHODBB_01613

13. Fatty acid synthase  n C181 (FAS181)
   4 H+ + Hexadecanoate (n-C16:0) + Malonyl CoA + 3 NADPH + O2 -> CO2 + CoA + 3 H2O + 3 NADP+ + Octadecenoate (n-C18:1)  (cytosol)
   Genes: PHODBB_01613

14. FAO10
   ATP + 9 CoA + 7 FAD + 8 H2O + 8 NAD+ + Octadecenoate (n-C18:1) -> 9 Acetyl-CoA + AMP + 7 FADH2 + 8 H+ + 8 NADH + Diphosphate  (cytosol)
   Genes: PHODBB_00750 and PHODBB_01214 and PHODBB_02539

15. Fatty acid synthase  n C161 (FAS161)
   4 H+ + Malonyl CoA + 3 NADPH + O2 + Tetradecanoate (n-C14:0) -> CO2 + CoA + 3 H2O + Hexadecenoate (n-C16:1) + 3 NADP+  (cytosol)
   Genes: PHODBB_01613

16. FAO11
   ATP + 8 CoA + 6 FAD + 7 H2O + Hexadecenoate (n-C16:1) + 7 NAD+ -> 8 Acetyl-CoA + AMP + 6 FADH2 + 7 H+ + 7 NADH + Diphosphate  (cytosol)
   Genes: PHODBB_00750 and PHODBB_01214 and PHODBB_02539

17. Long-Chain-Fatty-Acid Coenzyme A Ligase (HMR_0188)
   ATP + CoA + Dodecanoate (n-C12:0) -> AMP + Dodecanoyl-CoA (n-C12:0CoA) + Diphosphate  (cytosol)
   Genes: PHODBB_02431

18. Acyl CoA dehydrogenase  acyl CoA dehydrogenase  oleicyl CoA   C181d9 (ACOAD26f)
   FAD + Octadecenoyl-CoA (n-C18:1CoA) <-> FADH2 + Trans cis octadeca 2 9 dienoyl CoA  (cytosol)

19. 3 hydroxyacyl CoA dehydratase  3 hydroxy  9Z  octadecenyl CoA (ECOAH29)
   S 3 hydroxy 9Z octadecenyl CoA <-> H2O + Trans cis octadeca 2 9 dienoyl CoA  (cytosol)
   Genes: PHODBB_00433 or PHODBB_02615

20. 3 hydroxyacyl CoA dehydratase  3 hydroxy  11Z  octadecenyl CoA (ECOAH25)
   3 hydroxy 11Z octadecenyl CoA <-> H2O + Trans cis octadeca 2 11 dienoyl CoA  (cytosol)
   Genes: PHODBB_00433 or PHODBB_02615

21. Acyl CoA dehydrogenase  vaccenyl CoA (ACOAD22f)
   FAD + Vaccenyl coenzyme A <-> FADH2 + Trans cis octadeca 2 11 dienoyl CoA  (cytosol)

22. 3 hydroxyacyl CoA dehydratase  3 hydroxy  9Z  hexadecenyl CoA (ECOAH26)
   S 3 hydroxy 9Z hexadecenyl CoA <-> H2O + (E)-hexadec-2-enoyl-CoA  (cytosol)
   Genes: PHODBB_00433 or PHODBB_02615

23. Acyl CoA dehydrogenase  cis hexadec 9 enoyl CoA (ACOAD23f)
   FAD + Hexadecenoyl-CoA (n-C16:1CoA) <-> FADH2 + (E)-hexadec-2-enoyl-CoA  (cytosol)

24. 3 hydroxyacyl CoA dehydratase  3 hydroxy  7Z  tetradecenyl CoA (ECOAH27)
   S 3 hydroxy 7Z tetradecenyl CoA <-> H2O + Trans cis tetradeca 2 7 dienoyl CoA  (cytosol)
   Genes: PHODBB_00433 or PHODBB_02615

25. Acyl CoA dehydrogenase  cis tetradec 7 enoyl CoA (ACOAD24f)
   FAD + Tetradecenoyl-CoA (n-C14:1CoA) <-> FADH2 + Trans cis tetradeca 2 7 dienoyl CoA  (cytosol)

26. 3 hydroxyacyl CoA dehydratase  3 hydroxy  5Z  dodedecenyl CoA (ECOAH28)
   S 3 hydroxy 5Z dodedecenyl CoA <-> Trans cis dodedeca 2 5 dienoyl CoA + H2O  (cytosol)
   Genes: PHODBB_00433 or PHODBB_02615

27. Acyl CoA dehydrogenase  cis dodedec 5 enoyl CoA  C121d5 (ACOAD25f)
   FAD + Cis dodedec 5 enoyl CoA <-> FADH2 + Trans cis dodedeca 2 5 dienoyl CoA  (cytosol)

28. 3 hydroxyacyl CoA dehydratase  3 hydroxy  7Z  hexadecenyl CoA (ECOAH30)
   S 3 hydroxy 7Z hexadecenyl CoA <-> H2O + Trans cis hexadeca 2 7 dienoyl CoA  (cytosol)
   Genes: PHODBB_00433 or PHODBB_02615

29. Acyl CoA dehydrogenase  cis hexadec 7 enoyl CoA (ACOAD27f)
   FAD + Cis hexadec 7 enoyl CoA <-> FADH2 + Trans cis hexadeca 2 7 dienoyl CoA  (cytosol)

30. 3 hydroxyacyl CoA dehydratase  3 hydroxy  5Z  tetradecenyl CoA (ECOAH31)
   3-hydroxy-(5Z)-dodecenoyl-CoA <-> H2O + Trans cis tetradeca 2 5 dienoyl CoA  (cytosol)
   Genes: PHODBB_00433 or PHODBB_02615

31. Acyl CoA dehydrogenase  cis tetradec 5 enoyl CoA (ACOAD28f)
   FAD + Cis tetradec 5 enoyl CoATetradecenoyl CoA n C141d5CoA <-> FADH2 + Trans cis tetradeca 2 5 dienoyl CoA  (cytosol)

32. 3 hydroxyacyl CoA dehydratase  3 hydroxy  6Z  octadecenyl CoA (ECOAH32)
   S 3 hydroxy 6Z octadecenyl CoA <-> H2O + Trans cis octadeca 2 6 dienoyl CoA  (cytosol)
   Genes: PHODBB_00433 or PHODBB_02615

33. Acyl CoA dehydrogenase  petroselenyl CoA (ACOAD29f)
   FAD + Petroselenic coenzyme A <-> FADH2 + Trans cis octadeca 2 6 dienoyl CoA  (cytosol)

34. 3 hydroxyacyl CoA dehydratase  3 hydroxy  4Z  hexadecenyl CoA (ECOAH33)
   S 3 hydroxy 4Z hexadecenyl CoA <-> H2O + Trans cis hexadeca 2 4 dienoyl CoA  (cytosol)
   Genes: PHODBB_00433 or PHODBB_02615

35. Acyl CoA dehydrogenase  cis hexadec 4 enoyl CoA (ACOAD30f)
   FAD + Cis hexadec 4 enoyl CoA <-> FADH2 + Trans cis hexadeca 2 4 dienoyl CoA  (cytosol)

36. 3 hydroxyacyl CoA dehydratase  3 hydroxy  9Z 12Z  octadec dienyl CoA (ECOAH34)
   S 3 hydroxy 9Z 12Z octadecedienyl CoA <-> H2O + Trans cis cis octadeca 2 9 12 trienoyl CoA  (cytosol)
   Genes: PHODBB_00433 or PHODBB_02615

37. Acyl CoA dehydrogenase  linoleic coenzyme A (ACOAD31f)
   FAD + Linoleic coenzyme A <-> FADH2 + Trans cis cis octadeca 2 9 12 trienoyl CoA  (cytosol)

38. 3 hydroxyacyl CoA dehydratase  3 hydroxy  7Z 10Z  hexadec dienyl CoA (ECOAH35)
   3-hydroxy-(7Z,10Z)-hexadecadienoyl-CoA <-> H2O + Trans cis cis hexadeca 2 7 10 trienoyl CoA  (cytosol)
   Genes: PHODBB_00433 or PHODBB_02615

39. Acyl CoA dehydrogenase  cis cis hexadec 7 10 dienoyl CoA (ACOAD32f)
   FAD + Cis cis hexadec 7 10 dienoyl CoA <-> FADH2 + Trans cis cis hexadeca 2 7 10 trienoyl CoA  (cytosol)

40. 3 hydroxyacyl CoA dehydratase  3 hydroxy  5Z 8Z  tetradec dienyl CoA (ECOAH36)
   S 3 hydroxy 5Z 8Z tetradecedienyl CoA <-> H2O + Trans cis cis tetradec 2 5 8 trienoyl CoA  (cytosol)
   Genes: PHODBB_00433 or PHODBB_02615

41. Acyl CoA dehydrogenase  cis cis tetradec 5 8 dienoyl CoA (ACOAD33f)
   FAD + Cis cis tetradec 5 8 dienoyl CoA <-> FADH2 + Trans cis cis tetradec 2 5 8 trienoyl CoA  (cytosol)

42. 3 hydroxyacyl CoA dehydratase  3 hydroxy  6Z  dodedecenyl CoA (ECOAH37)
   S 3 hydroxy 6Z dodedecenyl CoA <-> Trans cis dodedec 2 6 dienoyl CoA + H2O  (cytosol)
   Genes: PHODBB_00433 or PHODBB_02615

43. 3 hydroxyacyl CoA dehydratase  3 hydroxy  4Z  decenyl CoA (ECOAH38)
   3 Hydroxy 4Z decenoyl CoA <-> 2 trans 4 cis decadienoyl CoA + H2O  (cytosol)
   Genes: PHODBB_00433 or PHODBB_02615

44. 2 4 dienoyl CoA reductase (24DECOAR)
   2 trans 4 cis decadienoyl CoA + H+ + NADPH -> Trans-Dec-2-enoyl-CoA + NADP+  (cytosol)

45. Acyl CoA dehydrogenase  4 cis decenoyl CoA (ACOAD34f)
   FAD + 4 cis decenoyl CoA <-> FADH2 + 2 trans 4 cis decadienoyl CoA  (cytosol)

46. Fatty acid  CoA ligase  tetradecenoate (FACOAL141), EC 6.2.1.3
   ATP + CoA + Tetradecenoate (n-C14:1) -> AMP + Diphosphate + Tetradecenoyl-CoA (n-C14:1CoA)  (cytosol)
   Genes: PHODBB_02431

47. Fatty acid CoA ligase  octadecenoate transport via vectoral Co A coupling (FACOAL181d11tpp)
   ATP [cytosol] + CoA [cytosol] + H+ [periplasm] + Vaccenic acid [periplasm] -> AMP [cytosol] + H+ [cytosol] + Diphosphate [cytosol] + Vaccenyl coenzyme A [cytosol]
   Genes: PHODBB_02431 or PHODBB_02686

48. Palmitoyl Coenzyme A Hydrolase (HMR_0260)
   H2O + Vaccenyl coenzyme A -> CoA + H+ + Vaccenic acid  (cytosol)
   Genes: PHODBB_00616

49. Fatty acid CoA ligase  petroselenic acid transport via vectoral Co A coupling (FACOAL181d6t2pp)
   ATP [cytosol] + CoA [cytosol] + H+ [periplasm] + Petroselaidic acid [periplasm] -> AMP [cytosol] + H+ [cytosol] + Diphosphate [cytosol] + Petroselenic coenzyme A [cytosol]
   Genes: PHODBB_02431 or PHODBB_02686

50. Fatty acid CoA ligase  linoleic acid transport via vectoral Co A coupling (FACOAL182t2pp)
   ATP [cytosol] + CoA [cytosol] + H+ [periplasm] + Linoleic acid (all cis C18:2) n-6 [periplasm] -> AMP [cytosol] + H+ [cytosol] + Linoleic coenzyme A [cytosol] + Diphosphate [cytosol]
   Genes: PHODBB_02431 or PHODBB_02686

51. Linoleoyl-CoA hydrolase (18:2(9Z,12Z)) (FACOAE1829Z12Z), EC 3.1.2.2
   H2O + Linoleic coenzyme A -> CoA + H+ + Linoleic acid (all cis C18:2) n-6  (cytosol)
   Genes: PHODBB_00616

52. Fatty acid  CoA ligase  hexanoate (FACOAL60i)
   ATP + CoA + Hexanoate (n-C6:0) -> AMP + Hexanoyl-CoA (n-C6:0CoA) + Diphosphate  (cytosol)
   Genes: PHODBB_02431

53. Fatty acid  CoA ligase  heptanoate transport via vectoral Co A coupling (FACOAL70t2pp)
   ATP [cytosol] + CoA [cytosol] + H+ [periplasm] + Heptanoate [periplasm] -> AMP [cytosol] + H+ [cytosol] + Heptanoyl-COA [cytosol] + Diphosphate [cytosol]
   Genes: PHODBB_02431 or PHODBB_02686

54. Acyl CoA dehydrogenase  heptanoyl CoA (ACOAD10f)
   FAD + Heptanoyl-COA <-> FADH2 + Hep 2 enoyl CoA  (cytosol)

55. 3 hydroxyacyl CoA dehydratase  3 hydroxyheptanoyl CoA (ECOAH14)
   H2O + Hep 2 enoyl CoA <-> 3 Hydroxyheptanoyl CoA  (cytosol)
   Genes: PHODBB_00433 or PHODBB_02615

56. 3 hydroxyacyl CoA dehydrogenase   3 oxoheptaryl CoA (HACD10i)
   3 Hydroxyheptanoyl CoA + NAD+ -> 3 oxoheptanoyl CoA + H+ + NADH  (cytosol)
   Genes: PHODBB_00433 or PHODBB_02685

57. Acetyl CoA C acyltransferase  3 oxoheptaryl CoA (KAT10)
   3 oxoheptanoyl CoA + CoA -> Acetyl-CoA + Pentanoyl-CoA  (cytosol)
   Genes: PHODBB_00434

58. Fatty acid CoA thioesterase  pentanoate (FACOAE50)
   H2O + Pentanoyl-CoA -> CoA + H+ + Pentanoate  (cytosol)
   Genes: PHODBB_00616

59. Fatty acid  CoA ligase  pentanoate (FACOAL50i)
   ATP + CoA + Pentanoate -> AMP + Diphosphate + Pentanoyl-CoA  (cytosol)
   Genes: PHODBB_02431

60. Fatty acid CoA thioesterase  heptanoate (FACOAE70)
   H2O + Heptanoyl-COA -> CoA + H+ + Heptanoate  (cytosol)
   Genes: PHODBB_00616

61. Acyl-CoA synthetase (7:0) (FACOAL_70_c)
   ATP + CoA + Heptanoate -> AMP + Heptanoyl-COA + Diphosphate  (cytosol)
   Genes: PHODBB_02431

62. Fatty acid  CoA ligase  nonanoic acid transport via vectoral Co A coupling (FACOAL90t2pp)
   ATP [cytosol] + CoA [cytosol] + H+ [periplasm] + Nonanoate [periplasm] -> AMP [cytosol] + H+ [cytosol] + Nonanoyl CoA [cytosol] + Diphosphate [cytosol]
   Genes: PHODBB_02431 or PHODBB_02686

63. Acyl CoA dehydrogenase  nonanoyl CoA (ACOAD11f)
   FAD + Nonanoyl CoA <-> FADH2 + Nona 2 enoyl CoA  (cytosol)

64. 3 hydroxyacyl CoA dehydratase  3 hydroxynonanoyl CoA (ECOAH15)
   H2O + Nona 2 enoyl CoA <-> 3 Hydroxynonanoyl CoA  (cytosol)
   Genes: PHODBB_00433 or PHODBB_02615

65. 3 hydroxyacyl CoA dehydrogenase  3 oxononaryl CoA (HACD11i)
   3 Hydroxynonanoyl CoA + NAD+ -> 3 Oxononanoyl CoA + H+ + NADH  (cytosol)
   Genes: PHODBB_00433 or PHODBB_02685

66. Acetyl CoA C acyltransferase  3 oxononaryl CoA (KAT11)
   3 Oxononanoyl CoA + CoA -> Acetyl-CoA + Heptanoyl-COA  (cytosol)
   Genes: PHODBB_00434

67. Fatty acid CoA thioesterase  nonanoate (FACOAE90)
   H2O + Nonanoyl CoA -> CoA + H+ + Nonanoate  (cytosol)
   Genes: PHODBB_00616

68. Fatty acid  CoA ligase  nonanoic acid (FACOAL90i)
   ATP + CoA + Nonanoate -> AMP + Nonanoyl CoA + Diphosphate  (cytosol)
   Genes: PHODBB_02431

69. Fatty acid  CoA ligase  Phenyl decanoate transport via vectoral Co A coupling (FACOALP100t2pp)
   ATP [cytosol] + CoA [cytosol] + H+ [periplasm] + 10 Phenyldecanoic acid [periplasm] -> AMP [cytosol] + H+ [cytosol] + Phenyl Decanoyl CoA Phe C100CoA [cytosol] + Diphosphate [cytosol]
   Genes: PHODBB_02431 or PHODBB_02686

70. Acyl CoA dehydrogenase  Phenyldecanoyl CoA (ACOAD12f)
   FAD + Phenyl Decanoyl CoA Phe C100CoA <-> FADH2 + Phenyl deca 2 enoyl CoA  (cytosol)

71. 3 hydroxyacyl CoA dehydratase  3 hydroxyphenyldecanoyl CoA (ECOAH16)
   H2O + Phenyl deca 2 enoyl CoA <-> 3 Hydroxyphenyldecanoyl CoA  (cytosol)
   Genes: PHODBB_00433 or PHODBB_02615

72. 3 hydroxyacyl CoA dehydrogenase  3 oxophenydecanoyl CoA (HACD12i)
   3 Hydroxyphenyldecanoyl CoA + NAD+ -> 3 Oxophenyldecanoyl CoA + H+ + NADH  (cytosol)
   Genes: PHODBB_00433

73. Acetyl CoA C acyltransferase  3 oxophenyldecanoyl CoA (KAT12)
   3 Oxophenyldecanoyl CoA + CoA -> Acetyl-CoA + Phenyl Octanoyl CoA Phe C80CoA  (cytosol)
   Genes: PHODBB_00434

74. Acyl CoA dehydrogenase  Phenyloctanoyl CoA (ACOAD14f)
   FAD + Phenyl Octanoyl CoA Phe C80CoA <-> FADH2 + Phenyl octa 2 enoyl CoA  (cytosol)

75. 3 hydroxyacyl CoA dehydratase  3 hydroxyphenyloctanoyl CoA (ECOAH18)
   H2O + Phenyl octa 2 enoyl CoA <-> 3 Hydroxyphenyloctanoyl CoA  (cytosol)
   Genes: PHODBB_00433 or PHODBB_02615

76. 3 hydroxyacyl CoA dehydrogenase  3 oxophenyoctanoyl CoA (HACD14i)
   3 Hydroxyphenyloctanoyl CoA + NAD+ -> 3 Oxophenyloctanoyl CoA + H+ + NADH  (cytosol)
   Genes: PHODBB_00433

77. Acetyl CoA C acyltransferase  3 oxophenyloctanoyl CoA (KAT14)
   3 Oxophenyloctanoyl CoA + CoA -> Acetyl-CoA + Phenyl Hexanoyl CoA Phe C160CoA  (cytosol)
   Genes: PHODBB_00434

78. Acyl CoA dehydrogenase  Phenylhexanoyl CoA (ACOAD16f)
   FAD + Phenyl Hexanoyl CoA Phe C160CoA <-> FADH2 + Phenyl hexa 2 enoyl CoA  (cytosol)

79. 3 hydroxyacyl CoA dehydratase  3 hydroxyphenylhexanoyl CoA (ECOAH20)
   H2O + Phenyl hexa 2 enoyl CoA <-> 3 Hydroxyphenylhexanoyl CoA  (cytosol)
   Genes: PHODBB_00433 or PHODBB_02615

80. 3 hydroxyacyl CoA dehydrogenase  3 oxophenyhexanoyl CoA (HACD16i)
   3 Hydroxyphenylhexanoyl CoA + NAD+ -> 3 Oxophenylhexanoyl CoA + H+ + NADH  (cytosol)
   Genes: PHODBB_00433

81. Acetyl CoA C acyltransferase  3 oxophenylhexanoyl CoA (KAT16)
   3 Oxophenylhexanoyl CoA + CoA -> Acetyl-CoA + 4 Phenyl butyryl CoA Phe C4CoA  (cytosol)
   Genes: PHODBB_00434

82. Acyl CoA dehydrogenase  Phenylbutyryl CoA (ACOAD18f)
   FAD + 4 Phenyl butyryl CoA Phe C4CoA <-> FADH2 + 4 Phenyl but 2 enoyl CoA  (cytosol)

83. 3 hydroxyacyl CoA dehydratase  3 hydroxyphenylbutyryl CoA (ECOAH22)
   H2O + 4 Phenyl but 2 enoyl CoA <-> 3 Hydroxyphenylbutanoyl CoA  (cytosol)
   Genes: PHODBB_00433 or PHODBB_02615

84. 3 hydroxyacyl CoA dehydrogenase  3 oxophenybutyryl CoA (HACD18i)
   3 Hydroxyphenylbutanoyl CoA + NAD+ -> 3 Oxophenylbutanoyl CoA + H+ + NADH  (cytosol)
   Genes: PHODBB_00433

85. Acetyl CoA C acyltransferase  3 oxophenylbutyryl CoA (KAT18)
   3 Oxophenylbutanoyl CoA + CoA -> Acetyl-CoA + Phenylacetyl-CoA  (cytosol)
   Genes: PHODBB_00434

86. Fatty acid  CoA ligase  Phenyl hexanoate transport via vectoral Co A coupling (FACOALP60t2pp)
   ATP [cytosol] + CoA [cytosol] + H+ [periplasm] + 6 Phenylhexanoic acid [periplasm] -> AMP [cytosol] + H+ [cytosol] + Phenyl Hexanoyl CoA Phe C160CoA [cytosol] + Diphosphate [cytosol]
   Genes: PHODBB_02431 or PHODBB_02686

87. Fatty acid  CoA ligase  Phenyl heptanoate transport via vectoral Co A coupling (FACOALP70t2pp)
   ATP [cytosol] + CoA [cytosol] + H+ [periplasm] + 7 Phenylheptanoic acid [periplasm] -> AMP [cytosol] + H+ [cytosol] + Phenyl Heptanoyl CoA Phe C70CoA [cytosol] + Diphosphate [cytosol]
   Genes: PHODBB_02431 or PHODBB_02686

88. Acyl CoA dehydrogenase  Phenylheptanoyl CoA (ACOAD15f)
   FAD + Phenyl Heptanoyl CoA Phe C70CoA <-> FADH2 + Phenyl hepta 2 enoyl CoA  (cytosol)

89. 3 hydroxyacyl CoA dehydratase  3 hydroxyphenylheptanoyl CoA (ECOAH19)
   H2O + Phenyl hepta 2 enoyl CoA <-> 3 Hydroxyphenylheptanoyl CoA  (cytosol)
   Genes: PHODBB_00433 or PHODBB_02615

90. 3 hydroxyacyl CoA dehydrogenase  3 oxophenyheptanoyl CoA (HACD15i)
   3 Hydroxyphenylheptanoyl CoA + NAD+ -> 3 Oxophenylheptanoyl CoA + H+ + NADH  (cytosol)
   Genes: PHODBB_00433

91. Acetyl CoA C acyltransferase  3 oxophenylheptanoyl CoA (KAT15)
   3 Oxophenylheptanoyl CoA + CoA -> Acetyl-CoA + Phenyl Pentanoyl CoA Phe C50CoA  (cytosol)
   Genes: PHODBB_00434

92. Acyl CoA dehydrogenase  Phenylpentanoyl CoA (ACOAD17f)
   FAD + Phenyl Pentanoyl CoA Phe C50CoA <-> FADH2 + Phenyl pent 2 enoyl CoA  (cytosol)

93. 3 hydroxyacyl CoA dehydratase  3 hydroxyphenylpentanoyl CoA (ECOAH21)
   H2O + Phenyl pent 2 enoyl CoA <-> 3 Hydroxyphenylpentanoyl CoA  (cytosol)
   Genes: PHODBB_00433 or PHODBB_02615

94. 3 hydroxyacyl CoA dehydrogenase  3 oxophenypentanoyl CoA (HACD17i)
   3 Hydroxyphenylpentanoyl CoA + NAD+ -> 3 Oxophenylpentanoyl CoA + H+ + NADH  (cytosol)
   Genes: PHODBB_00433

95. Acetyl CoA C acyltransferase  3 oxophenylpentaoyl CoA (KAT17)
   3 Oxophenylpentanoyl CoA + CoA -> Acetyl-CoA + 3 Phenyl propionyl CoA Phe C30 CoA  (cytosol)
   Genes: PHODBB_00434

96. Acyl CoA dehydrogenase  Phenylpropionyl CoA (ACOAD19f)
   FAD + 3 Phenyl propionyl CoA Phe C30 CoA <-> FADH2 + Cinnamoyl CoA  (cytosol)

97. Cinnamoyl CoA Hydrolase (CINNMCOAH)
   Cinnamoyl CoA + H2O -> Trans-Cinnamate + CoA + H+  (cytosol)

98. Fatty acid  CoA ligase  Phenyl octanoate transport via vectoral Co A coupling (FACOALP80t2pp)
   ATP [cytosol] + CoA [cytosol] + H+ [periplasm] + 8 Phenyloctanoic acid [periplasm] -> AMP [cytosol] + H+ [cytosol] + Phenyl Octanoyl CoA Phe C80CoA [cytosol] + Diphosphate [cytosol]
   Genes: PHODBB_02431 or PHODBB_02686

99. Fatty acid  CoA ligase  Phenyl nonanoate transport via vectoral Co A coupling (FACOALP90t2pp)
   ATP [cytosol] + CoA [cytosol] + H+ [periplasm] + 9 Phenylnonanoic acid [periplasm] -> AMP [cytosol] + H+ [cytosol] + Phenyl nonanoyl CoA Phe C90CoA [cytosol] + Diphosphate [cytosol]
   Genes: PHODBB_02431 or PHODBB_02686

100. Acyl CoA dehydrogenase  Phenylnonanoyl CoA (ACOAD13f)
   FAD + Phenyl nonanoyl CoA Phe C90CoA <-> FADH2 + Phenyl nona 2 enoyl CoA  (cytosol)

101. 3 hydroxyacyl CoA dehydratase  3 hydroxyphenylnonanoyl CoA (ECOAH17)
   H2O + Phenyl nona 2 enoyl CoA <-> 3 Hydroxyphenylnonanoyl CoA  (cytosol)
   Genes: PHODBB_00433 or PHODBB_02615

102. 3 hydroxyacyl CoA dehydrogenase  3 oxophenynonanoyl CoA (HACD13i)
   3 Hydroxyphenylnonanoyl CoA + NAD+ -> 3 Oxophenylnonanoyl CoA + H+ + NADH  (cytosol)
   Genes: PHODBB_00433

103. Acetyl CoA C acyltransferase  3 oxophenylnonanoyl CoA (KAT13)
   3 Oxophenylnonanoyl CoA + CoA -> Acetyl-CoA + Phenyl Heptanoyl CoA Phe C70CoA  (cytosol)
   Genes: PHODBB_00434

104. Fatty acid  CoA ligase  6 acetylthiohexanoate transport via vectoral Co A coupling (FACOALT60t2pp)
   6 acetylthiohexanoic acid [periplasm] + ATP [cytosol] + CoA [cytosol] + H+ [periplasm] -> 6 Acetylthiohexanoyl CoA [cytosol] + AMP [cytosol] + H+ [cytosol] + Diphosphate [cytosol]
   Genes: PHODBB_02431 or PHODBB_02686

105. Acyl CoA dehydrogenase  6 acetylthiohexanoyl CoA (ACOAD20f)
   FAD + 6 Acetylthiohexanoyl CoA <-> FADH2 + 6 acetylthiohex 2 enoyl CoA  (cytosol)

106. 3 hydroxyacyl CoA dehydratase  3 hydroxy 6 acetylthiohexanoyl CoA (ECOAH23)
   6 acetylthiohex 2 enoyl CoA + H2O <-> 3 Hydroxy 6 acetylthiohexanoyl CoA  (cytosol)
   Genes: PHODBB_00433 or PHODBB_02615

107. 3 hydroxyacyl CoA dehydrogenase  3 oxo 6acetylthiohexanoyl CoA (HACD19i)
   3 Hydroxy 6 acetylthiohexanoyl CoA + NAD+ -> 3 Oxo 6 acetylthiohexanoyl CoA + H+ + NADH  (cytosol)
   Genes: PHODBB_00433 or PHODBB_02685

108. Acetyl CoA C acyltransferase  3 oxo 6 acetylthiohexanoyl CoA (KAT19)
   3 Oxo 6 acetylthiohexanoyl CoA + CoA -> 4 Acetylthiobutanoyl CoA + Acetyl-CoA  (cytosol)
   Genes: PHODBB_00434

109. Acyl CoA dehydrogenase  4 acetylthiobutanoyl CoA (ACOAD21f)
   FAD + 4 Acetylthiobutanoyl CoA <-> FADH2 + 4 acetylthiobut 2 enoyl CoA  (cytosol)

110. 3 hydroxyacyl CoA dehydratase  3 hydroxy 4 acetylthiobutanoyl CoA (ECOAH24)
   4 acetylthiobut 2 enoyl CoA + H2O <-> 3 Hydroxy 4 acetylthiobutanyl CoA  (cytosol)
   Genes: PHODBB_00433 or PHODBB_02615

111. 3 hydroxyacyl CoA dehydrogenase  3 oxo  11Z  octadecenyl CoA (HACD20i)
   3 hydroxy 11Z octadecenyl CoA + NAD+ -> 3 oxo 11Z octadecenyl CoA + H+ + NADH  (cytosol)
   Genes: PHODBB_00433 or PHODBB_02685

112. Acetyl CoA C acyltransferase  cis hexadec 9 enoyl CoA (KAT20)
   3 oxo 11Z octadecenyl CoA + CoA -> Acetyl-CoA + Hexadecenoyl-CoA (n-C16:1CoA)  (cytosol)
   Genes: PHODBB_00434

113. 3 hydroxyacyl CoA dehydrogenase  3 oxo  9Z  hexadecenyl CoA (HACD21i)
   S 3 hydroxy 9Z hexadecenyl CoA + NAD+ -> 3 oxo 9Z hexadecenyl CoA + H+ + NADH  (cytosol)
   Genes: PHODBB_00433 or PHODBB_02685

114. Acetyl CoA C acyltransferase  cis tetradec 7 enoyl CoA (KAT21)
   3 oxo 9Z hexadecenyl CoA + CoA -> Acetyl-CoA + Tetradecenoyl-CoA (n-C14:1CoA)  (cytosol)
   Genes: PHODBB_00434

115. 3 hydroxyacyl CoA dehydrogenase  3 oxo  7Z  tetradecenyl CoA (HACD22i)
   S 3 hydroxy 7Z tetradecenyl CoA + NAD+ -> 3 oxo 7Z tetradecenyl CoA + H+ + NADH  (cytosol)
   Genes: PHODBB_00433 or PHODBB_02685

116. Acetyl CoA C acyltransferase  cis dodedec 5 enoyl CoA  C121d5 (KAT22)
   3 oxo 7Z tetradecenyl CoA + CoA -> Acetyl-CoA + Cis dodedec 5 enoyl CoA  (cytosol)
   Genes: PHODBB_00434

117. 3 hydroxyacyl CoA dehydrogenase  3 oxo  5Z  dodedecenyl CoA (HACD23i)
   S 3 hydroxy 5Z dodedecenyl CoA + NAD+ -> 3 oxo 5Z dodedecenyl CoA + H+ + NADH  (cytosol)
   Genes: PHODBB_00433 or PHODBB_02685

118. Acetyl CoA C acyltransferase  cis dec 3 enoyl CoA  C101d3 (KAT23)
   CoA + 3 oxo 5Z dodedecenyl CoA -> Acetyl-CoA + 1-decanoyl-CoA  (cytosol)
   Genes: PHODBB_00434

119. Decenyl coa cis trans isomerization  cis dec 3 enoyl CoA (23CTI1)
   1-decanoyl-CoA -> Trans-Dec-2-enoyl-CoA  (cytosol)
   Genes: PHODBB_00433

120. 3 hydroxyacyl CoA dehydrogenase  3 oxo  9Z  octadecenyl CoA (HACD24i)
   S 3 hydroxy 9Z octadecenyl CoA + NAD+ -> 3 oxo 9Z octadecenyl CoA + H+ + NADH  (cytosol)
   Genes: PHODBB_00433 or PHODBB_02685

121. Acetyl CoA C acyltransferase  cis hexadec 7 enoyl CoA (KAT24)
   3 oxo 9Z octadecenyl CoA + CoA -> Acetyl-CoA + Cis hexadec 7 enoyl CoA  (cytosol)
   Genes: PHODBB_00434

122. 3 hydroxyacyl CoA dehydrogenase  3 oxo  7Z  hexadecenyl CoA (HACD25i)
   S 3 hydroxy 7Z hexadecenyl CoA + NAD+ -> 3 oxo 7Z hexadecenyl CoA + H+ + NADH  (cytosol)
   Genes: PHODBB_00433 or PHODBB_02685

123. Acetyl CoA C acyltransferase  cis tetradec 5 enoyl CoA (KAT25)
   3 oxo 7Z hexadecenyl CoA + CoA -> Acetyl-CoA + Cis tetradec 5 enoyl CoATetradecenoyl CoA n C141d5CoA  (cytosol)
   Genes: PHODBB_00434

124. 3 hydroxyacyl CoA dehydrogenase  3 oxo  5Z  tetradecenyl CoA (HACD26i)
   3-hydroxy-(5Z)-dodecenoyl-CoA + NAD+ -> 3 oxo 5Z tetradecenyl CoA + H+ + NADH  (cytosol)
   Genes: PHODBB_00433 or PHODBB_02685

125. Acetyl CoA C acyltransferase  cis dodedec 3 enoyl CoA  C121d3 (KAT26)
   3 oxo 5Z tetradecenyl CoA + CoA -> Acetyl-CoA + Cis dodedec 3 enoyl CoAdodedecenoyl CoA n C121d3CoA  (cytosol)
   Genes: PHODBB_00434

126. Dodecenyl coa cis trans isomerization  cis dodec 3 enoyl CoA (23CTI2)
   Cis dodedec 3 enoyl CoAdodedecenoyl CoA n C121d3CoA -> Trans-Dodec-2-enoyl-CoA  (cytosol)
   Genes: PHODBB_00433

127. 3 hydroxyacyl CoA dehydrogenase  3 oxo  6Z  octadecenyl CoA (HACD27i)
   S 3 hydroxy 6Z octadecenyl CoA + NAD+ -> 3 oxo 6Z octadecenyl CoA + H+ + NADH  (cytosol)
   Genes: PHODBB_00433 or PHODBB_02685

128. Acetyl CoA C acyltransferase  cis hexadec 4 enoyl CoA (KAT27)
   3 oxo 6Z octadecenyl CoA + CoA -> Acetyl-CoA + Cis hexadec 4 enoyl CoA  (cytosol)
   Genes: PHODBB_00434

129. 3 hydroxyacyl CoA dehydrogenase  3 oxo  4Z  hexadecenyl CoA (HACD28i)
   S 3 hydroxy 4Z hexadecenyl CoA + NAD+ -> 3 oxo 4Z hexadecenyl CoA + H+ + NADH  (cytosol)
   Genes: PHODBB_00433 or PHODBB_02685

130. Acetyl CoA C acyltransferase  cis tetradec 2 enoyl CoA (KAT28)
   3 oxo 4Z hexadecenyl CoA + CoA -> Acetyl-CoA + Cis tetradec 2 enoyl CoATetradecenoyl CoA n C141 2Z CoA  (cytosol)
   Genes: PHODBB_00434

131. Cis trans enoyl CoA isomerase  cis tetradec 2 enoyl CoA (CTI1)
   Cis tetradec 2 enoyl CoATetradecenoyl CoA n C141 2Z CoA <-> Trans-Tetradec-2-enoyl-CoA  (cytosol)

132. 3 hydroxyacyl CoA dehydrogenase  3 oxo  9Z 12Z  octadec dienyl CoA (HACD29i)
   S 3 hydroxy 9Z 12Z octadecedienyl CoA + NAD+ -> 3 oxo 9Z 12Z octadec dienyl CoA + H+ + NADH  (cytosol)
   Genes: PHODBB_00433 or PHODBB_02685

133. Acetyl CoA C acyltransferase  cis cis hexadec 7 10 dienoyl CoA (KAT29)
   3 oxo 9Z 12Z octadec dienyl CoA + CoA -> Acetyl-CoA + Cis cis hexadec 7 10 dienoyl CoA  (cytosol)
   Genes: PHODBB_00434

134. 3 hydroxyacyl CoA dehydrogenase  3 oxo  7Z 10Z  hexadec dienyl CoA (HACD30i)
   3-hydroxy-(7Z,10Z)-hexadecadienoyl-CoA + NAD+ -> 3-oxo-(7Z,10Z)-hexadecadienoyl-CoA + H+ + NADH  (cytosol)
   Genes: PHODBB_00433 or PHODBB_02685

135. Acetyl CoA C acyltransferase  cis cis tetradec 5 8 dienoyl CoA (KAT30)
   3-oxo-(7Z,10Z)-hexadecadienoyl-CoA + CoA -> Acetyl-CoA + Cis cis tetradec 5 8 dienoyl CoA  (cytosol)
   Genes: PHODBB_00434

136. 3 hydroxyacyl CoA dehydrogenase  3 oxo  5Z 8Z  tetradec dienyl CoA (HACD31i)
   S 3 hydroxy 5Z 8Z tetradecedienyl CoA + NAD+ -> 3 oxo 5Z 8Z tetradec dienyl CoA + H+ + NADH  (cytosol)
   Genes: PHODBB_00433 or PHODBB_02685

137. Acetyl CoA C acyltransferase  cis cis dodedec 3 6 dienoyl CoA (KAT31)
   3 oxo 5Z 8Z tetradec dienyl CoA + CoA -> Acetyl-CoA + Cis cis dodedec 3 6 dienoyl CoA  (cytosol)
   Genes: PHODBB_00434

138. Cis trans isomerization  cis trans isomerization  3Z 6Z dodec dienoyl CoA (23CTI3)
   Cis cis dodedec 3 6 dienoyl CoA -> Trans cis dodedec 2 6 dienoyl CoA  (cytosol)
   Genes: PHODBB_00433

139. 3 hydroxyacyl CoA dehydrogenase  3 oxo  6Z  dodedecenyl CoA (HACD32i)
   S 3 hydroxy 6Z dodedecenyl CoA + NAD+ -> 3 oxo 6Z dodedecenyl CoA + H+ + NADH  (cytosol)
   Genes: PHODBB_00433 or PHODBB_02685

140. Acetyl CoA C acyltransferase  4 cis decenoyl CoA (KAT32)
   3 oxo 6Z dodedecenyl CoA + CoA -> Acetyl-CoA + 4 cis decenoyl CoA  (cytosol)
   Genes: PHODBB_00434

141. 3 hydroxyacyl CoA dehydrogenase  3 oxo  4Z  decenyl CoA (HACD33i)
   3 Hydroxy 4Z decenoyl CoA + NAD+ -> 3 oxo 4Z decenoyl CoA + H+ + NADH  (cytosol)
   Genes: PHODBB_00433 or PHODBB_02685

142. Malonyl-CoA Decarboxylase cytoplasmic (MCD), EC 4.1.1.9
   H+ + Malonyl CoA -> Acetyl-CoA + CO2  (cytosol)
   Genes: PHODBB_03337 and PHODBB_03345

143. PLCD
   H2O + Phosphatidyl 1D myo inositol -> 1,2-Diacyl-sn-glycerol (dihexadecanoyl, n-C16:0) + H+ + 1D-myo-Inositol 1-phosphate  (cytosol)

144. PLIPA1E160, EC 3.1.1.32
   H2O + Phosphatidylethanolamine (dihexadecanoyl, n-C16:0) -> 2-Acyl-sn-glycero-3-phosphoethanolamine (n-C16:0) + H+ + Hexadecanoate (n-C16:0)  (cytosol)

145. PLIPA1E180, EC 3.1.1.32
   H2O + Phosphatidylethanolamine (dioctadecanoyl, n-C18:0) -> 2-Acyl-sn-glycero-3-phosphoethanolamine (n-C18:0) + H+ + Octadecanoate (n-C18:0)  (cytosol)

Genes: PHODBB_00433, PHODBB_02615, PHODBB_00616, PHODBB_02431, PHODBB_02686, PHODBB_00750, PHODBB_01214, PHODBB_02539, PHODBB_01613, PHODBB_00314, PHODBB_02685, PHODBB_00434, PHODBB_03337, PHODBB_03345